Cardiolipin Biosynthesis CL(10:0/12:0/22:0/26:1(11Z)) (PW003949)

Organism: Saccharomyces cerevisiae S288C
Source: YMDB

Proteins
Probable 1-acyl-sn-glycerol-3-phosphate acyltransferase (SLC1, YDL052C, P33333); Glycerol-3-phosphate O-acyltransferase 1 (GPT1, YBL011W, P32784); Glycerol-3-phosphate O-acyltransferase 2 (GPT2, YKR067W, P36148); Lysophospholipid acyltransferase (ALE1, YOR175C, Q08548); CDP-diacylglycerol--glycerol-3-phosphate 3-phosphatidyltransferase (PGS1, YCL004W, P25578); Phosphatidate cytidylyltransferase (CDS1, YBR029C, P38221); Cardiolipin synthase (CRD1, YDL142C, Q07560); Lipase 5 (TGL5, YOR081C, Q12043); Lipase 4 (TGL4, YKR089C, P36165); Phosphatidylglycerophosphatase GEP4, mitochondrial (GEP4, YHR100C, P38812); Taz1p (N1NWI7); Cld1p (N1P9W4); Mitochondrial distribution and morphology protein 35 (MDM35, YKL053C-A, O60200); Mitochondrial distribution and morphology protein 10 (MDM10, YAL010C, P18409); Maintenance of mitochondrial morphology protein 1 (MMM1, YLL006W, P41800); Mitochondrial distribution and morphology protein 34 (MDM34, YGL219C, P53083); Phosphatidate cytidylyltransferase, mitochondrial (TAM41, YGR046W, P53230); Protein UPS1, mitochondrial (UPS1, YLR193C, Q05776); Lysophosphatidic acid:oleoyl-CoA acyltransferase 1 (LOA1, YPR139C, Q06508); Mitochondrial distribution and morphology protein 12 (MDM12, YOL009C, Q92328)

Metabolites
Coenzyme A; Glycerol 3-phosphate; Pyrophosphate; LPA(16:0/0:0); Cytidine triphosphate; Palmityl-CoA; Dihydroxyacetone phosphate; Cytidine monophosphate; NADPH; NADP; hexadec-2-enoyl-CoA; palmitoyl-CoA; hydron; water; phosphate; PA(16:0/16:1(9Z)); CL(10:0/12:0/22:0/26:1(11Z)); 1-MLCL(0:0/10:0/12:0/22:0); 2-MLCL(10:0/12:0/22:0/0:0); CDP-DG(10:0/12:0); CDP-DG(22:0/26:1(11Z)); PA(10:0/12:0); PGP(16:0/16:0); PG(16:0/16:0); Glycerone phosphate

Reactions of these enzymes among the pathway's metabolites
1. PA(10:0/12:0) + Hydrogen Ion + Cytidine triphosphate => Pyrophosphate + CDP-DG(10:0/12:0); enzyme: Phosphatidate cytidylyltransferase (CDS1), Phosphatidate cytidylyltransferase, mitochondrial (TAM41)
2. CDP-DG(10:0/12:0) + Glycerol 3-phosphate => PGP(16:0/16:0) + Hydrogen Ion + Cytidine monophosphate; enzyme: CDP-diacylglycerol--glycerol-3-phosphate 3-phosphatidyltransferase (PGS1)
3. PGP(16:0/16:0) + water => phosphate + PG(16:0/16:0); enzyme: Phosphatidylglycerophosphatase GEP4, mitochondrial (GEP4)
4. PG(16:0/16:0) + CDP-DG(22:0/26:1(11Z)) => Cytidine monophosphate + Hydrogen Ion + CL(10:0/12:0/22:0/26:1(11Z)); enzyme: Cardiolipin synthase (CRD1)
5. CL(10:0/12:0/22:0/26:1(11Z)) => 1-MLCL(0:0/10:0/12:0/22:0); enzyme: Cld1p (N1P9W4)
6. 2-MLCL(10:0/12:0/22:0/0:0) => CL(10:0/12:0/22:0/26:1(11Z)); enzyme: Taz1p (N1NWI7)